Butanoate metabolism in Lactobacillus reuteri MM4-1A
Subsystem of AGORA 1.03 Lactobacillus reuteri MM4-1A, a genome-scale metabolic model of Lactobacillus reuteri MM4-1A. It holds 6 reactions and 4 genes.

1. acetolactate decarboxylase (ACLDC), EC 4.1.1.5
   (S)-2-Acetolactate + H+ → (R)-Acetoin + CO2  (cytosol)
   Genes: 548485.3.peg.16

2. acetoin dehydrogenase (ACTD), EC 1.1.1.303
   (R)-Acetoin + NAD+ → Diacetyl + H+ + NADH  (cytosol)
   Genes: 548485.3.peg.816

3. R R butanediol dehydrogenase (BTDD_RR), EC 1.1.1.4
   R R 2 3 Butanediol + NAD+ ⇌ (R)-Acetoin + H+ + NADH  (cytosol)
   Genes: 548485.3.peg.816

4. acetoacetyl-CoA reductase reversible (PHPB2i)
   Acetoacetyl-CoA + H+ + NADPH → (S)-3-hydroxybutanoyl-CoA(4-) + NADP+  (cytosol)
   Genes: 548485.3.peg.47

5. succinate-semialdehyde dehydrogenase (NAD), reversible (SSALxr)
   H2O + NAD+ + Succinic semialdehyde ⇌ 2 H+ + NADH + Succinate  (cytosol)
   Genes: 548485.3.peg.308

6. succinate-semialdehyde dehydrogenase (NADP), reversible (SSALyr)
   H2O + NADP+ + Succinic semialdehyde ⇌ 2 H+ + NADPH + Succinate  (cytosol)
   Genes: 548485.3.peg.308

Genes: 548485.3.peg.16, 548485.3.peg.816, 548485.3.peg.47, 548485.3.peg.308